109328.8 (emmamglass/ProbioticsAndWomensHealth): Nicotinate and nicotinamide metabolism
Organism: Leptotrichia trevisanii
12 reactions and 14 genes.
The model file names no subsystems; reactions are grouped by the subsystem or pathway that their identifiers have in BiGG, VMH, KEGG or MetaCyc, so a group may be only a fragment of its pathway.
The model names genes by KEGG entries, such as saga:M5M_19155. These are probably homologs, not this organism's own genes.

- Iminoaspartate + Glycerone-phosphate -> Quinolinate + 2 H2O + Phosphate + H+ in the cytosol. Quinolinate Synthase (EC 2.5.1.72), encoded by saga:M5M_19155.
- ATP + NAD <-> NADP + ADP + H+ in the cytosol. Rxnbwi-19.X (EC 2.7.1.23), encoded by lte:JMUB4039_0591.
- Nicotinamide ribonucleotide + ATP <-> NAD + PPi in the cytosol. Atp:Nicotinamide-Nucleotide Adenylyltransferase, Nucleus (EC 2.7.7.1, 2.7.7.18), encoded by lte:JMUB4039_1972 or clt:CM240_1495 or gdj:Gdia_1083 or lte:JMUB4039_0434 or smf:Smon_0517.
- N-Ribosylnicotinamide + ATP <-> ADP + H+ + Nicotinamide ribonucleotide in the cytosol. ATP:N-ribosylnicotinamide 5'-phosphotransferase (EC 2.7.1.22), encoded by lte:JMUB4039_1972 or lte:JMUB4039_0434 or smf:Smon_0517.
- H2O + Nicotinamide ribonucleotide <-> Phosphate + N-Ribosylnicotinamide in the cytosol. Nicotinamide ribonucleotide phosphohydrolase (EC 3.1.3.5), encoded by lte:JMUB4039_0329 or lte:JMUB4039_2188.
- Phosphate + N-Ribosylnicotinamide <-> Nicotinamide + H+ + Ribose 1-phosphate in the cytosol. N-Ribosylnicotinamide:orthophosphate ribosyltransferase (EC 2.4.2.1), encoded by lte:JMUB4039_1054.
- PRPP + Nicotinamide -> PPi + Nicotinamide ribonucleotide in the cytosol. Nicotinamide-D-Ribonucleotide:Diphosphate Phospho-Alpha-D-Ribosyltransferase (EC 2.4.2.12), encoded by lsz:JCM16776_1092.
- H2O + Nicotinamide ribonucleotide <-> NH3 + Nicotinate ribonucleotide in the cytosol. Nicotinamide-D-ribonucleotide amidohydrolase (EC 3.5.1.42), encoded by lte:JMUB4039_0936.
- Nicotinate ribonucleotide + ATP -> Deamido-NAD + PPi in the cytosol. Atp:Nicotinamide-Nucleotide Adenylyltransferase, Nucleus (EC 2.7.7.1, 2.7.7.18), encoded by lte:JMUB4039_1972 or clt:CM240_1495 or gdj:Gdia_1083 or lte:JMUB4039_0434 or smf:Smon_0517.
- PPi + Nicotinate ribonucleotide <-> PRPP + Niacin in the cytosol. Nicotinate Phosphoribosyltransferase (EC 2.4.2.11), encoded by lte:JMUB4039_2429 or aaxa:NCTC10138_01451.
- Nicotinate D-ribonucleoside + Phosphate <-> Niacin + H+ + Ribose 1-phosphate in the cytosol. Nicotinate D-ribonucleoside:orthophosphate ribosyltransferase (EC 2.4.2.1), encoded by lte:JMUB4039_1054.
- H2O + Nicotinate ribonucleotide -> Phosphate + Nicotinate D-ribonucleoside in the cytosol. Nicotinate D-ribonucleotide phosphohydrolase (EC 3.1.3.5), encoded by lte:JMUB4039_0329 or lte:JMUB4039_2188.